One subsystem of Nitrobacter_winogradskyi_Nb-255_SEED_model (chaplenf/microBiome-v2.1), a genome-scale metabolic model of Nitrobacter winogradskyi: 11 reactions and 10 genes.
The model file names no subsystems; reactions are grouped by the subsystem or pathway that their identifiers have in BiGG, VMH, KEGG or MetaCyc, so a group may be only a fragment of its pathway.

1. D-Ribose 1,5-phosphomutase, EC 5.4.2.2, 5.4.2.7
   Ribose 1-phosphate <-> ribose-5-phosphate  (cytosol)

2. ATP:D-ribose-5-phosphate pyrophosphotransferase, EC 2.7.6.1
   ATP + ribose-5-phosphate <-> AMP + PRPP  (cytosol)
   Genes: peg.2401

3. Sedoheptulose-7-phosphate:D-glyceraldehyde-3-phosphate, EC 2.2.1.1
   Glyceraldehyde3-phosphate + Sedoheptulose7-phosphate <-> ribose-5-phosphate + D-Xylulose5-phosphate  (cytosol)
   Genes: peg.2814

4. D-Ribose-5-phosphate ketol-isomerase, EC 5.3.1.6
   ribose-5-phosphate <-> D-Ribulose5-phosphate  (cytosol)
   Genes: peg.1983

5. D-Ribulose-5-phosphate 3-epimerase, EC 5.1.3.1
   D-Ribulose5-phosphate <-> D-Xylulose5-phosphate  (cytosol)
   Genes: peg.1080

6. D-Xylulose 5-phosphate D-glyceraldehyde-3-phosphate-lyase, EC 4.1.2.9
   Phosphate + H+ + D-Xylulose5-phosphate -> H2O + Glyceraldehyde3-phosphate + Acetylphosphate  (cytosol)
   Genes: peg.1225

7. Sedoheptulose-7-phosphate:D-glyceraldehyde-3-phosphate, EC 2.2.1.2
   Glyceraldehyde3-phosphate + Sedoheptulose7-phosphate <-> D-fructose-6-phosphate + D-Erythrose4-phosphate  (cytosol)
   Genes: peg.2655

8. ATP:D-Gluconate 6-phosphotransferase, EC 2.7.1.12
   ATP + GLCN <-> ADP + 6-Phospho-D-gluconate  (cytosol)
   Genes: peg.2625

9. 6-Phospho-D-glucono-1,5-lactone lactonohydrolase, EC 3.1.1.31
   H2O + 6-phospho-D-glucono-1-5-lactone <-> H+ + 6-Phospho-D-gluconate  (cytosol)
   Genes: peg.2624

10. 6-Phospho-D-gluconate:NADP+ 2-oxidoreductase (decarboxylating), EC 1.1.1.44
   NADP + 6-Phospho-D-gluconate -> NADPH + CO2 + D-Ribulose5-phosphate  (cytosol)
   Genes: peg.2622

11. beta-D-Glucose-6-phosphate:NADP+ 1-oxoreductase, EC 1.1.1.49
   NADP + beta-D-Glucose 6-phosphate -> NADPH + H+ + 6-phospho-D-glucono-1-5-lactone  (cytosol)
   Genes: peg.2623

Subsystem: Pentose phosphate pathway